Lactobacillus ruminis DPC 6832 (Tjmoutinho/Lactobacillus): Fructose and mannose metabolism
Organism: Ligilactobacillus ruminis DPC 6832
7 reactions and 7 genes.
The model file names no subsystems; reactions are grouped by the subsystem or pathway that their identifiers have in BiGG, VMH, KEGG or MetaCyc, so a group may be only a fragment of its pathway.

reaction | equation | compartment | EC | gene rule | PMID
rxn02262_c: ATP:6-deoxy-L-galactose 1-phosphotransferase | ATP + L-Fucose ⇌ ADP + H+ + L-Fucose 1-phosphate | cytosol | 2.7.1.52 | 1402208_._3_._peg_._636 | -
rxn00627_c: ATP:D-fructose 1-phosphotransferase | ATP + D-Fructose ⇌ ADP + H+ + D-fructose-1-phosphate | cytosol | 2.7.1.3 | 1402208_._3_._peg_._1049 | -
rxn01492_c: ATP:D-fructose-1-phosphate 6-phosphotransferase | ATP + D-fructose-1-phosphate ⇌ ADP + H+ + D-fructose-1,6-bisphosphate | cytosol | 2.7.1.56 | 1402208_._3_._peg_._636 or 1402208_._3_._peg_._320 | -
rxn01870_c: D-Fructose 1-phosphate D-glyceraldehyde-3-phosphate-lyase | D-fructose-1-phosphate ⇌ Glycerone-phosphate + D-Glyceraldehyde | cytosol | 4.1.2.13 | 1402208_._3_._peg_._998 | -
rxn01621_c: L-Rhamnulose-1-phosphate lactaldehyde-lyase | L-Rhamnulose 1-phosphate ⇌ Glycerone-phosphate + L-Lactaldehyde | cytosol | 4.1.2.19 | 1402208_._3_._peg_._1639 | -
rxn00780_c: ATP:D-glyceraldehyde 3-phosphotransferase | ATP + D-Glyceraldehyde ⇌ ADP + H+ + Glyceraldehyde3-phosphate | cytosol | 2.7.1.28 | 1402208_._3_._peg_._351 | -
rxn01329_c: D-Mannose 6-phosphate 1,6-phosphomutase | D-mannose-6-phosphate ⇌ D-Mannose1-phosphate | cytosol | 5.4.2.8 | 1402208_._3_._peg_._1092 | -

Genes: 1402208_._3_._peg_._351, 1402208_._3_._peg_._636, 1402208_._3_._peg_._320, 1402208_._3_._peg_._1049, 1402208_._3_._peg_._998, 1402208_._3_._peg_._1639, 1402208_._3_._peg_._1092